A KEGG organism pathway
Organism: Candidatus Rhodoluna planktonica (Prokaryotes > Bacteria > Actinomycetota > Rhodoluna)
The steps and any description are KEGG's general ones. This genome's genes are matched to them by orthology.

Reaction sequence 1
1. Pyruvate => (S)-2-Acetolactate. (S)-2-Acetolactate + CO2 <=> 2 Pyruvate (R00226, EC 2.2.1.6). Catalysed by acetolactate synthase I/II/III large subunit: A4Z71_05165; acetolactate synthase I/III small subunit: A4Z71_05160.
2. (S)-2-Acetolactate <=> 3-Hydroxy-3-methyl-2-oxobutanoic acid (R05071, EC 1.1.1.86). Catalysed by ketol-acid reductoisomerase: A4Z71_05155.
3. 3-Hydroxy-3-methyl-2-oxobutanoic acid => (R)-2,3-Dihydroxy-3-methylbutanoate. (R)-2,3-Dihydroxy-3-methylbutanoate + NADP+ <=> 3-Hydroxy-3-methyl-2-oxobutanoic acid + NADPH + H+ (R04440, EC 1.1.1.86). Catalysed by ketol-acid reductoisomerase: A4Z71_05155.
Alternative to steps 2-3: (S)-2-Acetolactate => (R)-2,3-Dihydroxy-3-methylbutanoate. (R)-2,3-Dihydroxy-3-methylbutanoate + NADP+ <=> (S)-2-Acetolactate + NADPH + H+ (R04439, EC 1.1.1.86). Catalysed by ketol-acid reductoisomerase: A4Z71_05155.
4. (R)-2,3-Dihydroxy-3-methylbutanoate => 3-Methyl-2-oxobutanoic acid. (R)-2,3-Dihydroxy-3-methylbutanoate <=> 3-Methyl-2-oxobutanoic acid + H2O (R04441, EC 4.2.1.9). Catalysed by dihydroxy-acid dehydratase: A4Z71_05170.
5. 3-Methyl-2-oxobutanoic acid <=> L-Valine. L-Valine + 2-Oxoglutarate <=> 3-Methyl-2-oxobutanoic acid + L-Glutamate (R01214, EC 2.6.1.42). Catalysed by branched-chain amino acid aminotransferase: A4Z71_05110.
6. New starting compound: 2-Oxobutanoate => (S)-2-Aceto-2-hydroxybutanoate. Pyruvate + 2-Oxobutanoate <=> (S)-2-Aceto-2-hydroxybutanoate + CO2 (R08648, EC 2.2.1.6). Catalysed by acetolactate synthase I/II/III large subunit: A4Z71_05165; acetolactate synthase I/III small subunit: A4Z71_05160.
7. (S)-2-Aceto-2-hydroxybutanoate <=> (R)-3-Hydroxy-3-methyl-2-oxopentanoate (R05069, EC 1.1.1.86). Catalysed by ketol-acid reductoisomerase: A4Z71_05155.
8. (R)-3-Hydroxy-3-methyl-2-oxopentanoate => (R)-2,3-Dihydroxy-3-methylpentanoate. (R)-2,3-Dihydroxy-3-methylpentanoate + NADP+ <=> (R)-3-Hydroxy-3-methyl-2-oxopentanoate + NADPH + H+ (R05068, EC 1.1.1.86). Catalysed by ketol-acid reductoisomerase: A4Z71_05155.
9. (R)-2,3-Dihydroxy-3-methylpentanoate => (S)-3-Methyl-2-oxopentanoic acid. (R)-2,3-Dihydroxy-3-methylpentanoate <=> (S)-3-Methyl-2-oxopentanoic acid + H2O (R05070, EC 4.2.1.9). Catalysed by dihydroxy-acid dehydratase: A4Z71_05170.
10. (S)-3-Methyl-2-oxopentanoic acid <=> L-Isoleucine. L-Isoleucine + 2-Oxoglutarate <=> (S)-3-Methyl-2-oxopentanoic acid + L-Glutamate (R02199, EC 2.6.1.42). Catalysed by branched-chain amino acid aminotransferase: A4Z71_05110.

Reaction sequence 2
1. 5-Phospho-alpha-D-ribose 1-diphosphate => 1-(5-Phospho-D-ribosyl)-ATP. 1-(5-Phospho-D-ribosyl)-ATP + Diphosphate <=> ATP + 5-Phospho-alpha-D-ribose 1-diphosphate (R01071, EC 2.4.2.17). Catalysed by ATP phosphoribosyltransferase: A4Z71_03615.
2. 1-(5-Phospho-D-ribosyl)-ATP => Phosphoribosyl-AMP. 1-(5-Phospho-D-ribosyl)-ATP + H2O <=> Phosphoribosyl-AMP + Diphosphate (R04035, EC 3.6.1.31). Catalysed by phosphoribosyl-ATP pyrophosphohydrolase: hisE (A4Z71_03610).
3. Phosphoribosyl-AMP => 5-(5-Phospho-D-ribosylaminoformimino)-1-(5-phosphoribosyl)-imidazole-4-carboxamide. Phosphoribosyl-AMP + H2O <=> 5-(5-Phospho-D-ribosylaminoformimino)-1-(5-phosphoribosyl)-imidazole-4-carboxamide (R04037, EC 3.5.4.19). Catalysed by phosphoribosyl-AMP cyclohydrolase: A4Z71_03625.
4. 5-(5-Phospho-D-ribosylaminoformimino)-1-(5-phosphoribosyl)-imidazole-4-carboxamide <=> N-(5'-Phospho-D-1'-ribulosylformimino)-5-amino-1-(5''-phospho-D-ribosyl)-4-imidazolecarboxamide (R04640, EC 5.3.1.16). Catalysed by phosphoribosyl isomerase A: A4Z71_04445.
5. N-(5'-Phospho-D-1'-ribulosylformimino)-5-amino-1-(5''-phospho-D-ribosyl)-4-imidazolecarboxamide => D-erythro-1-(Imidazol-4-yl)glycerol 3-phosphate. N-(5'-Phospho-D-1'-ribulosylformimino)-5-amino-1-(5''-phospho-D-ribosyl)-4-imidazolecarboxamide + L-Glutamine <=> D-erythro-1-(Imidazol-4-yl)glycerol 3-phosphate + 1-(5'-Phosphoribosyl)-5-amino-4-imidazolecarboxamide + L-Glutamate (R04558, EC 4.3.2.10). Catalysed by imidazole glycerol-phosphate synthase subunit HisF: A4Z71_03620; imidazole glycerol-phosphate synthase subunit HisH: A4Z71_04450.
6. D-erythro-1-(Imidazol-4-yl)glycerol 3-phosphate => 3-(Imidazol-4-yl)-2-oxopropyl phosphate. D-erythro-1-(Imidazol-4-yl)glycerol 3-phosphate <=> 3-(Imidazol-4-yl)-2-oxopropyl phosphate + H2O (R03457, EC 4.2.1.19). Catalysed by imidazoleglycerol-phosphate dehydratase: A4Z71_04455.
7. 3-(Imidazol-4-yl)-2-oxopropyl phosphate => L-Histidinol phosphate. L-Histidinol phosphate + 2-Oxoglutarate <=> 3-(Imidazol-4-yl)-2-oxopropyl phosphate + L-Glutamate (R03243, EC 2.6.1.9). Catalysed by histidinol-phosphate aminotransferase: A4Z71_04460.
8. L-Histidinol phosphate => L-Histidinol. L-Histidinol phosphate + H2O <=> L-Histidinol + Orthophosphate (R03013, EC 3.1.3.15). Catalysed by histidinol-phosphatase: A4Z71_02070.
9. L-Histidinol => L-Histidinal. L-Histidinol + NAD+ <=> L-Histidinal + NADH + H+ (R03012, EC 1.1.1.23). Catalysed by histidinol dehydrogenase: A4Z71_04085.
10. L-Histidinal => L-Histidine. L-Histidinal + H2O + NAD+ <=> L-Histidine + NADH + H+ (R01163, EC 1.1.1.23). Catalysed by histidinol dehydrogenase: A4Z71_04085.

Reaction sequence 3
1. Glycerone phosphate <=> D-Glyceraldehyde 3-phosphate. D-Glyceraldehyde 3-phosphate <=> Glycerone phosphate (R01015, EC 5.3.1.1). Catalysed by triosephosphate isomerase (TIM): A4Z71_03750.
2. D-Glyceraldehyde 3-phosphate <=> 3-Phospho-D-glyceroyl phosphate. D-Glyceraldehyde 3-phosphate + Orthophosphate + NAD+ <=> 3-Phospho-D-glyceroyl phosphate + NADH + H+ (R01061, EC 1.2.1.12). Catalysed by glyceraldehyde 3-phosphate dehydrogenase (phosphorylating): A4Z71_03740.
3. 3-Phospho-D-glyceroyl phosphate <=> 3-Phospho-D-glycerate. ATP + 3-Phospho-D-glycerate <=> ADP + 3-Phospho-D-glyceroyl phosphate (R01512, EC 2.7.2.3). Catalysed by phosphoglycerate kinase: pgk (A4Z71_03745).
4. 3-Phospho-D-glycerate <=> 2-Phospho-D-glycerate. 2-Phospho-D-glycerate <=> 3-Phospho-D-glycerate (R01518, EC 5.4.2.11). Catalysed by 2,3-bisphosphoglycerate-dependent phosphoglycerate mutase: A4Z71_01570.
5. 2-Phospho-D-glycerate <=> Phosphoenolpyruvate. 2-Phospho-D-glycerate <=> Phosphoenolpyruvate + H2O (R00658, EC 4.2.1.11). Catalysed by enolase 1/2/3: eno (A4Z71_01865).
6. Phosphoenolpyruvate => Pyruvate. ATP + Pyruvate <=> ADP + Phosphoenolpyruvate (R00200, EC 2.7.1.40). Catalysed by pyruvate kinase: A4Z71_03675.

Reaction sequence 4
1. L-Aspartate => 4-Phospho-L-aspartate. ATP + L-Aspartate <=> ADP + 4-Phospho-L-aspartate (R00480, EC 2.7.2.4). Catalysed by aspartate kinase: A4Z71_01280.
2. 4-Phospho-L-aspartate => L-Aspartate 4-semialdehyde. L-Aspartate 4-semialdehyde + Orthophosphate + NADP+ <=> 4-Phospho-L-aspartate + NADPH + H+ (R02291, EC 1.2.1.11). Catalysed by aspartate-semialdehyde dehydrogenase: A4Z71_01285.
3. L-Aspartate 4-semialdehyde => L-Homoserine. L-Homoserine + NAD+ <=> L-Aspartate 4-semialdehyde + NADH + H+ (R01773, EC 1.1.1.3). Catalysed by homoserine dehydrogenase: A4Z71_04835. Alternatively: L-Homoserine + NADP+ <=> L-Aspartate 4-semialdehyde + NADPH + H+ (R01775, EC 1.1.1.3). Catalysed by homoserine dehydrogenase: A4Z71_04835.
4. L-Homoserine => O-Phospho-L-homoserine. ATP + L-Homoserine <=> ADP + O-Phospho-L-homoserine (R01771, EC 2.7.1.39). Catalysed by homoserine kinase: A4Z71_04825.
5. O-Phospho-L-homoserine => L-Threonine. O-Phospho-L-homoserine + H2O <=> L-Threonine + Orthophosphate (R01466, EC 4.2.3.1). Catalysed by threonine synthase: A4Z71_04830.

Reaction sequence 5
1. D-Fructose 6-phosphate + D-Glyceraldehyde 3-phosphate <=> D-Erythrose 4-phosphate + D-Xylulose 5-phosphate (R01067, EC 2.2.1.1). Catalysed by transketolase: A4Z71_03790.
2. D-Erythrose 4-phosphate + D-Fructose 6-phosphate <=> Sedoheptulose 7-phosphate + D-Glyceraldehyde 3-phosphate. Sedoheptulose 7-phosphate + D-Glyceraldehyde 3-phosphate <=> D-Erythrose 4-phosphate + D-Fructose 6-phosphate (R08575, EC 2.2.1.2). Catalysed by transaldolase: A4Z71_03785.
3. Sedoheptulose 7-phosphate + D-Glyceraldehyde 3-phosphate <=> D-Ribose 5-phosphate + D-Xylulose 5-phosphate (R01641, EC 2.2.1.1). Catalysed by transketolase: A4Z71_03790.
4. D-Xylulose 5-phosphate <=> D-Ribulose 5-phosphate. D-Ribulose 5-phosphate <=> D-Xylulose 5-phosphate (R01529, EC 5.1.3.1). Catalysed by ribulose-phosphate 3-epimerase: A4Z71_03605.
5. D-Ribulose 5-phosphate <=> D-Ribose 5-phosphate. D-Ribose 5-phosphate <=> D-Ribulose 5-phosphate (R01056, EC 5.3.1.6). Catalysed by ribose 5-phosphate isomerase B: A4Z71_02695.

Reaction sequence 6
1. 3-Phospho-D-glycerate <=> 3-Phosphonooxypyruvate. 3-Phospho-D-glycerate + NAD+ <=> 3-Phosphonooxypyruvate + NADH + H+ (R01513, EC 1.1.1.95). Catalysed by D-3-phosphoglycerate dehydrogenase / 2-oxoglutarate reductase: A4Z71_05145.
2. 3-Phosphonooxypyruvate <=> O-Phospho-L-serine. O-Phospho-L-serine + 2-Oxoglutarate <=> 3-Phosphonooxypyruvate + L-Glutamate (R04173, EC 2.6.1.52). Catalysed by phosphoserine aminotransferase: A4Z71_01700.
3. O-Phospho-L-serine => L-Serine. O-Phospho-L-serine + H2O <=> L-Serine + Orthophosphate (R00582, EC 3.1.3.3). Catalysed by phosphoserine phosphatase: A4Z71_03870.

Reaction sequence 7
1. Oxaloacetate + Acetyl-CoA => Citrate. Citrate + CoA <=> Acetyl-CoA + H2O + Oxaloacetate (R00351, EC 2.3.3.1). Catalysed by citrate synthase: A4Z71_02285.
2. Citrate => Isocitrate. Citrate <=> cis-Aconitate + H2O (R01325, EC 4.2.1.3). Catalysed by aconitate hydratase A / 2-methylisocitrate dehydratase: acnA (A4Z71_03325). Then: Isocitrate <=> cis-Aconitate + H2O (R01900, EC 4.2.1.3). Catalysed by aconitate hydratase A / 2-methylisocitrate dehydratase: acnA. Alternatively: Citrate <=> Isocitrate (R01324, EC 4.2.1.3). Catalysed by aconitate hydratase A / 2-methylisocitrate dehydratase: acnA.
3. Isocitrate => 2-Oxoglutarate. Isocitrate + NADP+ <=> Oxalosuccinate + NADPH + H+ (R01899, EC 1.1.1.42). Catalysed by isocitrate dehydrogenase: A4Z71_05650. Then: Oxalosuccinate <=> 2-Oxoglutarate + CO2 (R00268, EC 1.1.1.42). Catalysed by isocitrate dehydrogenase: A4Z71_05650. Alternatively: Isocitrate + NADP+ <=> 2-Oxoglutarate + CO2 + NADPH + H+ (R00267, EC 1.1.1.42). Catalysed by isocitrate dehydrogenase: A4Z71_05650.

Reaction sequence 8
1. L-Glutamate => L-Glutamyl 5-phosphate. ATP + L-Glutamate <=> ADP + L-Glutamyl 5-phosphate (R00239, EC 2.7.2.11). Catalysed by glutamate 5-kinase: A4Z71_02795.
2. L-Glutamyl 5-phosphate => L-Glutamate 5-semialdehyde. L-Glutamate 5-semialdehyde + Orthophosphate + NADP+ <=> L-Glutamyl 5-phosphate + NADPH + H+ (R03313, EC 1.2.1.41). Catalysed by glutamate-5-semialdehyde dehydrogenase: A4Z71_02800.
3. L-Glutamate 5-semialdehyde => (S)-1-Pyrroline-5-carboxylate. L-Glutamate 5-semialdehyde <=> (S)-1-Pyrroline-5-carboxylate + H2O (R03314). Non-enzymatic.
4. (S)-1-Pyrroline-5-carboxylate => L-Proline. L-Proline + NADP+ <=> (S)-1-Pyrroline-5-carboxylate + NADPH + H+ (R01251, EC 1.5.1.2). Catalysed by pyrroline-5-carboxylate reductase: A4Z71_00715.

Reaction sequence 9
1. Carbamoyl phosphate + L-Ornithine => L-Citrulline. Carbamoyl phosphate + L-Ornithine <=> Orthophosphate + L-Citrulline (R01398, EC 2.1.3.3). Catalysed by ornithine carbamoyltransferase: A4Z71_04385.
2. L-Citrulline + L-Aspartate => N-(L-Arginino)succinate. ATP + L-Citrulline + L-Aspartate <=> AMP + Diphosphate + N-(L-Arginino)succinate (R01954, EC 6.3.4.5). Catalysed by argininosuccinate synthase: A4Z71_02580.
3. N-(L-Arginino)succinate => L-Arginine + Fumarate. N-(L-Arginino)succinate <=> Fumarate + L-Arginine (R01086, EC 4.3.2.1). Catalysed by argininosuccinate lyase: A4Z71_04380.

Reaction sequence 10 (genes listed for only part of it)
1. L-Aspartate => 4-Phospho-L-aspartate. Reaction R00480 (A4Z71_01280), as in step 1 of reaction sequence 4.
2. 4-Phospho-L-aspartate => L-Aspartate 4-semialdehyde. Reaction R02291 (A4Z71_01285), as in step 2 of reaction sequence 4.
3. L-Aspartate 4-semialdehyde => (2S,4S)-4-Hydroxy-2,3,4,5-tetrahydrodipicolinate. L-Aspartate 4-semialdehyde + Pyruvate <=> (2S,4S)-4-Hydroxy-2,3,4,5-tetrahydrodipicolinate + H2O (R10147, EC 4.3.3.7). Catalysed by 4-hydroxy-tetrahydrodipicolinate synthase: A4Z71_04540.
4. (2S,4S)-4-Hydroxy-2,3,4,5-tetrahydrodipicolinate => 2,3,4,5-Tetrahydrodipicolinate. 2,3,4,5-Tetrahydrodipicolinate + NAD+ + H2O <=> (2S,4S)-4-Hydroxy-2,3,4,5-tetrahydrodipicolinate + NADH + H+ (R04198, EC 1.17.1.8). Catalysed by 4-hydroxy-tetrahydrodipicolinate reductase: A4Z71_04570. Alternatively: 2,3,4,5-Tetrahydrodipicolinate + NADP+ + H2O <=> (2S,4S)-4-Hydroxy-2,3,4,5-tetrahydrodipicolinate + NADPH + H+ (R04199, EC 1.17.1.8). Catalysed by 4-hydroxy-tetrahydrodipicolinate reductase: A4Z71_04570.
5. 2,3,4,5-Tetrahydrodipicolinate => N-Succinyl-2-L-amino-6-oxoheptanedioate. Succinyl-CoA + 2,3,4,5-Tetrahydrodipicolinate + H2O <=> CoA + N-Succinyl-2-L-amino-6-oxoheptanedioate (R04365, EC 2.3.1.117). Catalysed by 2,3,4,5-tetrahydropyridine-2,6-dicarboxylate N-succinyltransferase: A4Z71_05010.
6. N-Succinyl-2-L-amino-6-oxoheptanedioate => N-Succinyl-LL-2,6-diaminoheptanedioate. Reaction R04475. No gene is listed for this step.
7. N-Succinyl-LL-2,6-diaminoheptanedioate => LL-2,6-Diaminoheptanedioate. N-Succinyl-LL-2,6-diaminoheptanedioate + H2O <=> Succinate + LL-2,6-Diaminoheptanedioate (R02734, EC 3.5.1.18). Catalysed by succinyl-diaminopimelate desuccinylase: A4Z71_05005.
8. LL-2,6-Diaminoheptanedioate <=> meso-2,6-Diaminoheptanedioate (R02735, EC 5.1.1.7). Catalysed by diaminopimelate epimerase: A4Z71_04485.
9. meso-2,6-Diaminoheptanedioate => L-Lysine. meso-2,6-Diaminoheptanedioate <=> L-Lysine + CO2 (R00451, EC 4.1.1.20). Catalysed by diaminopimelate decarboxylase: A4Z71_04840.

Reaction sequence 11 (genes listed for only part of it)
1. L-Aspartate => 4-Phospho-L-aspartate. Reaction R00480 (A4Z71_01280), as in step 1 of reaction sequence 4.
2. 4-Phospho-L-aspartate => L-Aspartate 4-semialdehyde. Reaction R02291 (A4Z71_01285), as in step 2 of reaction sequence 4.
3. L-Aspartate 4-semialdehyde => L-Homoserine. Reaction R01773 (A4Z71_04835), as in step 3 of reaction sequence 4. Alternatively: Reaction R01775 (A4Z71_04835), as in step 3 of reaction sequence 4.
4. L-Homoserine => O-Succinyl-L-homoserine. Succinyl-CoA + L-Homoserine <=> CoA + O-Succinyl-L-homoserine (R01777, EC 2.3.1.46). Catalysed by homoserine O-acetyltransferase/O-succinyltransferase: A4Z71_02130.
5. O-Succinyl-L-homoserine => L-Cystathionine. O-Succinyl-L-homoserine + L-Cysteine <=> L-Cystathionine + Succinate (R03260, EC 2.5.1.48). Catalysed by cystathionine gamma-synthase: A4Z71_01030.
6. From the product of step 3: L-Homoserine => O-Phospho-L-homoserine. Reaction R01771 (A4Z71_04825), as in step 4 of reaction sequence 4.
7. O-Phospho-L-homoserine => L-Cystathionine. Reaction R13363. No gene is listed for this step.
8. L-Cystathionine => L-Homocysteine. Reaction R01286. No gene is listed for this step.
9. L-Homocysteine => L-Methionine. Reaction R00946 or R04405. No gene is listed for this step.

Reaction sequence 12 (genes listed for only part of it)
1. Phosphoenolpyruvate + D-Erythrose 4-phosphate => 2-Dehydro-3-deoxy-D-arabino-heptonate 7-phosphate. Phosphoenolpyruvate + D-Erythrose 4-phosphate + H2O <=> 2-Dehydro-3-deoxy-D-arabino-heptonate 7-phosphate + Orthophosphate (R01826, EC 2.5.1.54). Catalysed by 3-deoxy-7-phosphoheptulonate synthase: A4Z71_04215.
2. 2-Dehydro-3-deoxy-D-arabino-heptonate 7-phosphate => 3-Dehydroquinate. 2-Dehydro-3-deoxy-D-arabino-heptonate 7-phosphate <=> 3-Dehydroquinate + Orthophosphate (R03083, EC 4.2.3.4). Catalysed by 3-dehydroquinate synthase: A4Z71_03515.
3. 3-Dehydroquinate => 3-Dehydroshikimate. 3-Dehydroquinate <=> 3-Dehydroshikimate + H2O (R03084, EC 4.2.1.10). Catalysed by 3-dehydroquinate dehydratase II: A4Z71_03520.
4. 3-Dehydroshikimate => Shikimate. Reaction R02413. No gene is listed for this step.
5. Shikimate => Shikimate 3-phosphate. ATP + Shikimate <=> ADP + Shikimate 3-phosphate (R02412, EC 2.7.1.71). Catalysed by shikimate kinase: A4Z71_03510.
6. Shikimate 3-phosphate => 5-O-(1-Carboxyvinyl)-3-phosphoshikimate. Phosphoenolpyruvate + Shikimate 3-phosphate <=> Orthophosphate + 5-O-(1-Carboxyvinyl)-3-phosphoshikimate (R03460, EC 2.5.1.19). Catalysed by 3-phosphoshikimate 1-carboxyvinyltransferase: A4Z71_02080.
7. 5-O-(1-Carboxyvinyl)-3-phosphoshikimate => Chorismate. 5-O-(1-Carboxyvinyl)-3-phosphoshikimate <=> Chorismate + Orthophosphate (R01714, EC 4.2.3.5). Catalysed by chorismate synthase: A4Z71_03505.

Reaction sequence 13
1. Chorismate => Anthranilate. Chorismate + Ammonia <=> Anthranilate + Pyruvate + H2O (R00985, EC 4.1.3.27). Catalysed by anthranilate synthase component I: A4Z71_03630. Alternatively: Chorismate + L-Glutamine <=> Anthranilate + Pyruvate + L-Glutamate (R00986, EC 4.1.3.27). Catalysed by anthranilate synthase component I: A4Z71_03630.
2. Anthranilate => N-(5-Phospho-D-ribosyl)anthranilate. N-(5-Phospho-D-ribosyl)anthranilate + Diphosphate <=> Anthranilate + 5-Phospho-alpha-D-ribose 1-diphosphate (R01073, EC 2.4.2.18). Catalysed by anthranilate phosphoribosyltransferase: A4Z71_04010.
3. N-(5-Phospho-D-ribosyl)anthranilate <=> 1-(2-Carboxyphenylamino)-1-deoxy-D-ribulose 5-phosphate (R03509, EC 5.3.1.24). Catalysed by phosphoribosyl isomerase A: A4Z71_04445.
4. 1-(2-Carboxyphenylamino)-1-deoxy-D-ribulose 5-phosphate => Indoleglycerol phosphate. 1-(2-Carboxyphenylamino)-1-deoxy-D-ribulose 5-phosphate <=> Indoleglycerol phosphate + CO2 + H2O (R03508, EC 4.1.1.48). Catalysed by indole-3-glycerol phosphate synthase: A4Z71_03645.
5. Indoleglycerol phosphate => L-Tryptophan. L-Serine + Indoleglycerol phosphate <=> L-Tryptophan + D-Glyceraldehyde 3-phosphate + H2O (R02722, EC 4.2.1.20). Catalysed by tryptophan synthase alpha chain: A4Z71_03655; tryptophan synthase beta chain: A4Z71_03650.

Reaction sequence 14 (genes listed for only part of it)
1. L-Glutamate => N-Acetyl-L-glutamate. Acetyl-CoA + L-Glutamate <=> CoA + N-Acetyl-L-glutamate (R00259, EC 2.3.1.1). Catalysed by amino-acid N-acetyltransferase: A4Z71_00700; glutamate N-acetyltransferase / amino-acid N-acetyltransferase: A4Z71_04395.
2. N-Acetyl-L-glutamate => N-Acetyl-L-glutamate 5-phosphate. ATP + N-Acetyl-L-glutamate <=> ADP + N-Acetyl-L-glutamate 5-phosphate (R02649, EC 2.7.2.8). Catalysed by acetylglutamate kinase: A4Z71_04390.
3. N-Acetyl-L-glutamate 5-phosphate => N-Acetyl-L-glutamate 5-semialdehyde. N-Acetyl-L-glutamate 5-semialdehyde + Orthophosphate + NADP+ <=> N-Acetyl-L-glutamate 5-phosphate + NADPH + H+ (R03443, EC 1.2.1.38). Catalysed by N-acetyl-gamma-glutamyl-phosphate reductase: A4Z71_04400.
4. N-Acetyl-L-glutamate 5-semialdehyde => N-Acetylornithine. Reaction R02283. No gene is listed for this step.
5. N-Acetylornithine => L-Ornithine. N-Acetylornithine + L-Glutamate <=> L-Ornithine + N-Acetyl-L-glutamate (R02282, EC 2.3.1.35). Catalysed by glutamate N-acetyltransferase / amino-acid N-acetyltransferase: A4Z71_04395.

Reaction sequence 15
1. Chorismate <=> Prephenate (R01715, EC 5.4.99.5). Catalysed by chorismate mutase: A4Z71_04295.
2. Prephenate => Phenylpyruvate. Prephenate <=> Phenylpyruvate + H2O + CO2 (R01373, EC 4.2.1.51). Catalysed by prephenate dehydratase: A4Z71_06580.
3. Phenylpyruvate => L-Phenylalanine. L-Phenylalanine + 2-Oxoglutarate <=> Phenylpyruvate + L-Glutamate (R00694, EC 2.6.1.1, 2.6.1.9). Catalysed by aspartate aminotransferase: A4Z71_00930; histidinol-phosphate aminotransferase: A4Z71_04460.

Reaction sequence 16
1. Chorismate => Prephenate. Reaction R01715 (A4Z71_04295), as in step 1 of reaction sequence 15.
2. Prephenate => 3-(4-Hydroxyphenyl)pyruvate. Prephenate + NAD+ <=> 3-(4-Hydroxyphenyl)pyruvate + CO2 + NADH + H+ (R01728, EC 1.3.1.12). Catalysed by prephenate dehydrogenase: A4Z71_04290.
3. 3-(4-Hydroxyphenyl)pyruvate => L-Tyrosine. L-Tyrosine + 2-Oxoglutarate <=> 3-(4-Hydroxyphenyl)pyruvate + L-Glutamate (R00734, EC 2.6.1.1, 2.6.1.9). Catalysed by aspartate aminotransferase: A4Z71_00930; histidinol-phosphate aminotransferase: A4Z71_04460.

Reaction sequence 17 (genes listed for only part of it)
1. Pyruvate => (R)-2-Methylmalate. Reaction R07399. No gene is listed for this step.
2. (R)-2-Methylmalate => 2-Methylmaleate. (R)-2-Methylmalate <=> 2-Methylmaleate + H2O (R03896, EC 4.2.1.35). Catalysed by 3-isopropylmalate/(R)-2-methylmalate dehydratase large subunit: A4Z71_05050; 3-isopropylmalate/(R)-2-methylmalate dehydratase small subunit: A4Z71_05045.
3. 2-Methylmaleate => D-erythro-3-Methylmalate. 2-Methylmaleate + H2O <=> D-erythro-3-Methylmalate (R03898, EC 4.2.1.35). Catalysed by 3-isopropylmalate/(R)-2-methylmalate dehydratase large subunit: A4Z71_05050; 3-isopropylmalate/(R)-2-methylmalate dehydratase small subunit: A4Z71_05045.
4. D-erythro-3-Methylmalate => 2-Oxobutanoate. 2-Oxobutanoate + CO2 + NADH + H+ <=> D-erythro-3-Methylmalate + NAD+ (R00994, EC 1.1.1.85). Catalysed by 3-isopropylmalate dehydrogenase: A4Z71_05115.

Further reactions
L-Threonine => 2-Oxobutanoate. L-Threonine <=> 2-Oxobutanoate + Ammonia (R00996, EC 4.3.1.19). Catalysed by threonine dehydratase: A4Z71_01900.
L-Methionine => S-Adenosyl-L-methionine. Orthophosphate + Diphosphate + S-Adenosyl-L-methionine <=> ATP + L-Methionine + H2O (R00177, EC 2.5.1.6). Catalysed by S-adenosylmethionine synthetase: A4Z71_03585.
D-Fructose 1,6-bisphosphate <=> D-Glyceraldehyde 3-phosphate. D-Fructose 1,6-bisphosphate <=> Glycerone phosphate + D-Glyceraldehyde 3-phosphate (R01068, EC 4.1.2.13). Catalysed by fructose-bisphosphate aldolase, class II: A4Z71_00420, A4Z71_01985.
L-Arogenate => L-Phenylalanine. L-Arogenate <=> L-Phenylalanine + H2O + CO2 (R00691, EC 4.2.1.51). Catalysed by prephenate dehydratase: A4Z71_06580.
L-Serine + L-Homocysteine => L-Cystathionine. L-Serine + L-Homocysteine <=> L-Cystathionine + H2O (R01290, EC 4.2.1.22). Catalysed by cystathionine beta-synthase: A4Z71_01025.
D-Ribose 5-phosphate => 5-Phospho-alpha-D-ribose 1-diphosphate. ATP + D-Ribose 5-phosphate <=> AMP + 5-Phospho-alpha-D-ribose 1-diphosphate (R01049, EC 2.7.6.1). Catalysed by ribose-phosphate pyrophosphokinase: A4Z71_01825.
Pyruvate => Oxaloacetate. ATP + Pyruvate + HCO3- <=> ADP + Orthophosphate + Oxaloacetate (R00344, EC 6.4.1.1). Catalysed by pyruvate carboxylase: A4Z71_04245.
3-Methyl-2-oxobutanoic acid => alpha-Isopropylmalate. alpha-Isopropylmalate + CoA <=> Acetyl-CoA + 3-Methyl-2-oxobutanoic acid + H2O (R01213, EC 2.3.3.13). Catalysed by 2-isopropylmalate synthase: A4Z71_02980.
alpha-Isopropylmalate => (2R,3S)-3-Isopropylmalate. (2R,3S)-3-Isopropylmalate <=> alpha-Isopropylmalate (R10170, EC 4.2.1.33). Catalysed by 3-isopropylmalate/(R)-2-methylmalate dehydratase large subunit: A4Z71_05050; 3-isopropylmalate/(R)-2-methylmalate dehydratase small subunit: A4Z71_05045.
(2R,3S)-3-Isopropylmalate => 4-Methyl-2-oxopentanoate. (2R,3S)-3-Isopropylmalate + NAD+ <=> 4-Methyl-2-oxopentanoate + CO2 + NADH + H+ (R10052, EC 1.1.1.85). Catalysed by 3-isopropylmalate dehydrogenase: A4Z71_05115.
L-Aspartate <=> Oxaloacetate. L-Aspartate + 2-Oxoglutarate <=> Oxaloacetate + L-Glutamate (R00355, EC 2.6.1.1). Catalysed by aspartate aminotransferase: A4Z71_00930.
L-Glutamate => L-Glutamine. ATP + L-Glutamate + Ammonia <=> ADP + Orthophosphate + L-Glutamine (R00253, EC 6.3.1.2). Catalysed by glutamine synthetase: A4Z71_03195, A4Z71_03205, A4Z71_06020.
L-Glutamine => L-Glutamate. 2 L-Glutamate + NADP+ <=> L-Glutamine + 2-Oxoglutarate + NADPH + H+ (R00114, EC 1.4.1.13). Catalysed by glutamate synthase (NADPH) large chain: A4Z71_03665; glutamate synthase (NADPH) small chain: gltD (A4Z71_03670).
L-Threonine <=> Glycine. L-Threonine <=> Glycine + Acetaldehyde (R00751, EC 4.1.2.48). Catalysed by threonine aldolase: A4Z71_01245.
Glycine <=> L-Serine. 5,10-Methylenetetrahydrofolate + Glycine + H2O <=> Tetrahydrofolate + L-Serine (R00945, EC 2.1.2.1). Catalysed by glycine hydroxymethyltransferase: A4Z71_05635.
L-Serine => Pyruvate. L-Serine <=> Pyruvate + Ammonia (R00220, EC 4.3.1.19). Catalysed by threonine dehydratase: A4Z71_01900.
(S)-1-Pyrroline-5-carboxylate => L-Proline. L-Proline + NAD+ <=> (S)-1-Pyrroline-5-carboxylate + NADH + H+ (R01248, EC 1.5.1.2). Catalysed by pyrroline-5-carboxylate reductase: A4Z71_00715.
L-Histidinol => L-Histidine. L-Histidinol + 2 NAD+ + H2O <=> L-Histidine + 2 NADH + 2 H+ (R01158, EC 1.1.1.23). Catalysed by histidinol dehydrogenase: A4Z71_04085.
L-Leucine <=> 4-Methyl-2-oxopentanoate. L-Leucine + 2-Oxoglutarate <=> 4-Methyl-2-oxopentanoate + L-Glutamate (R01090, EC 2.6.1.42). Catalysed by branched-chain amino acid aminotransferase: A4Z71_05110.

The pathway described above: Biosynthesis of amino acids - Candidatus Rhodoluna planktonica
KEGG pathway rpla01230
Class: Pathway map

This map presents a modular architecture of the biosynthesis pathways of twenty amino acids, which may be viewed as consisting of the core part and its extensions. The core part is the KEGG module for conversion of three-carbon compounds from glyceraldehyde-3P to pyruvate, together with the pathways around serine and glycine. This KEGG module is the most conserved one in the KEGG MODULE database and is found in almost all the completely sequenced genomes. The extensions are the pathways containing the reaction modules RM001, RM033, RM032, and RM002 for biosynthesis of branched-chain amino acids (left) and basic amino acids (bottom), and the pathways for biosynthesis of histidine and aromatic amino acids (top right). It is interesting to note that the so-called essential amino acids that cannot be synthesized in human and other organisms generally appear in these extensions. Furthermore, the bottom extension of basic amino acids appears to be most divergent containing multiple pathways for lysine biosynthesis and multiple gene sets for arginine biosynthesis.

Modules complete in this genome
Valine/isoleucine biosynthesis, pyruvate => valine / 2-oxobutanoate => isoleucine (M00019)
Serine biosynthesis, glycerate-3P => serine (M00020)
Histidine biosynthesis, PRPP => histidine (M00026)
Citrate cycle, first carbon oxidation, oxaloacetate => 2-oxoglutarate (M00010)
Glycolysis, core module involving three-carbon compounds (M00002)
PRPP biosynthesis, ribose-5P => PRPP (M00005)
Pentose phosphate pathway, non-oxidative phase, fructose-6P => ribose-5P (M00007)
Proline biosynthesis, glutamate => proline (M00015)
Threonine biosynthesis, aspartate => homoserine => threonine (M00018)
Isoleucine biosynthesis, threonine => 2-oxobutanoate => isoleucine (M00570)
Leucine biosynthesis, 2-oxoisovalerate => 2-oxoisocaproate (M00432)
Arginine biosynthesis, ornithine => arginine (M00844)
